One subsystem of AGORA2 Escherichia coli KTE155, a genome-scale metabolic model of Escherichia coli KTE155, version 2.01: 1156 reactions (part 3 of 5).

455. Dihydroxyvoriconazole Glucuronide diffusion extracellular to periplasm
   Dihydroxyvoriconazole Glucuronide [extracellular space] ⇌ Dihydroxyvoriconazole Glucuronide [periplasm]

456. Glucuronate transport in via proton symport Dihydroxyvoriconazole Glucuronide, periplasmatic
   Dihydroxyvoriconazole Glucuronide [periplasm] + H+ [periplasm] → Dihydroxyvoriconazole Glucuronide [cytosol] + H+ [cytosol]

457. beta-glucuronidase reaction product export Dihydroxyvoriconazole, periplasmatic
   Dihydroxyvoriconazole [cytosol] → Dihydroxyvoriconazole [periplasm]

458. Dihydroxyvoriconazole diffusion extracellular to periplasm
   Dihydroxyvoriconazole [extracellular space] ⇌ Dihydroxyvoriconazole [periplasm]

459. 2-deoxy-D-ribose diffusion extracellular to periplasm
   2-deoxy-D-ribose [extracellular space] ⇌ 2-deoxy-D-ribose [periplasm]

460. Deoxyribose transport via ABC system, periplasmatic
   ATP [cytosol] + 2-deoxy-D-ribose [periplasm] + H2O [cytosol] → ADP [cytosol] + 2-deoxy-D-ribose [cytosol] + H+ [cytosol] + phosphate [cytosol]

461. Deoxyuridine diffusion extracellular to periplasm
   Deoxyuridine [extracellular space] ⇌ Deoxyuridine [periplasm]

462. deoxyuridine transport in via proton symport, periplasmatic
   Deoxyuridine [periplasm] + H+ [periplasm] → Deoxyuridine [cytosol] + H+ [cytosol]

463. Dextrorphan O-Glucuronide diffusion extracellular to periplasm
   Dextrorphan O-Glucuronide [extracellular space] ⇌ Dextrorphan O-Glucuronide [periplasm]

464. Glucuronate transport in via proton symport Dextrorphan O-Glucuronide, periplasmatic
   Dextrorphan O-Glucuronide [periplasm] + H+ [periplasm] → Dextrorphan O-Glucuronide [cytosol] + H+ [cytosol]

465. beta-glucuronidase reaction product export Dextrorphan, periplasmatic
   Dextrorphan [cytosol] → Dextrorphan [periplasm]

466. Dextrorphan diffusion extracellular to periplasm
   Dextrorphan [extracellular space] ⇌ Dextrorphan [periplasm]

467. Efavirenz Glucuronide diffusion extracellular to periplasm
   Efavirenz Glucuronide [extracellular space] ⇌ Efavirenz Glucuronide [periplasm]

468. Glucuronate transport in via proton symport Efavirenz Glucuronide, periplasmatic
   Efavirenz Glucuronide [periplasm] + H+ [periplasm] → Efavirenz Glucuronide [cytosol] + H+ [cytosol]

469. beta-glucuronidase reaction product export Efavirenz, periplasmatic
   Efavirenz [cytosol] → Efavirenz [periplasm]

470. Efavirenz diffusion extracellular to periplasm
   Efavirenz [extracellular space] ⇌ Efavirenz [periplasm]

471. Eltrombopag Glucuronide (M2) diffusion extracellular to periplasm
   Eltrombopag Glucuronide (M2) [extracellular space] ⇌ Eltrombopag Glucuronide (M2) [periplasm]

472. Glucuronate transport in via proton symport Eltrombopag Glucuronide (M2), periplasmatic
   Eltrombopag Glucuronide (M2) [periplasm] + H+ [periplasm] → Eltrombopag Glucuronide (M2) [cytosol] + H+ [cytosol]

473. Eltrombopag M3 (Glucuronide Conjugate) diffusion extracellular to periplasm
   Eltrombopag M3 (Glucuronide Conjugate) [extracellular space] ⇌ Eltrombopag M3 (Glucuronide Conjugate) [periplasm]

474. Glucuronate transport in via proton symport Eltrombopag M3 (Glucuronide Conjugate), periplasmatic
   Eltrombopag M3 (Glucuronide Conjugate) [periplasm] + H+ [periplasm] → Eltrombopag M3 (Glucuronide Conjugate) [cytosol] + H+ [cytosol]

475. Eltrombopag M4 (Glucuronide Conjugate) diffusion extracellular to periplasm
   Eltrombopag M4 (Glucuronide Conjugate) [extracellular space] ⇌ Eltrombopag M4 (Glucuronide Conjugate) [periplasm]

476. Glucuronate transport in via proton symport Eltrombopag M4 (Glucuronide Conjugate), periplasmatic
   Eltrombopag M4 (Glucuronide Conjugate) [periplasm] + H+ [periplasm] → Eltrombopag M4 (Glucuronide Conjugate) [cytosol] + H+ [cytosol]

477. beta-glucuronidase reaction product export Eltrombopag, periplasmatic
   Eltrombopag [cytosol] → Eltrombopag [periplasm]

478. Eltrombopag diffusion extracellular to periplasm
   Eltrombopag [extracellular space] ⇌ Eltrombopag [periplasm]

479. 17beta-estradiol 3-glucosiduronic acid diffusion extracellular to periplasm
   17beta-estradiol 3-glucosiduronic acid [extracellular space] ⇌ 17beta-estradiol 3-glucosiduronic acid [periplasm]

480. Glucuronate transport in via proton symport estradiol-17-glucuronide, periplasmatic
   17beta-estradiol 3-glucosiduronic acid [periplasm] + H+ [periplasm] → 17beta-estradiol 3-glucosiduronic acid [cytosol] + H+ [cytosol]

481. beta-glucuronidase reaction product export estradiol, periplasmatic
   Estradiol c [cytosol] → Estradiol c [periplasm]

482. estradiol diffusion extracellular to periplasm
   Estradiol c [extracellular space] ⇌ Estradiol c [periplasm]

483. 16-Glucuronide-estriol diffusion extracellular to periplasm
   16-Glucuronide-estriol [extracellular space] ⇌ 16-Glucuronide-estriol [periplasm]

484. Glucuronate transport in via proton symport estriol-16-glucuronide, periplasmatic
   16-Glucuronide-estriol [periplasm] + H+ [periplasm] → 16-Glucuronide-estriol [cytosol] + H+ [cytosol]

485. beta-glucuronidase reaction product export estriol, periplasmatic
   Estriol c [cytosol] → Estriol c [periplasm]

486. estriol diffusion extracellular to periplasm
   Estriol c [extracellular space] ⇌ Estriol c [periplasm]

487. estrone 3-glucosiduronic acid diffusion extracellular to periplasm
   estrone 3-glucosiduronic acid [extracellular space] ⇌ estrone 3-glucosiduronic acid [periplasm]

488. Glucuronate transport in via proton symport Estrone-3-glucuronide, periplasmatic
   estrone 3-glucosiduronic acid [periplasm] + H+ [periplasm] → estrone 3-glucosiduronic acid [cytosol] + H+ [cytosol]

489. estrone diffusion extracellular to periplasm
   Estrone cytosol [extracellular space] ⇌ Estrone cytosol [periplasm]

490. beta-glucuronidase reaction product export estrone, periplasmatic
   Estrone cytosol [cytosol] → Estrone cytosol [periplasm]

491. etha[c] diffusion extracellular to periplasm
   Ethanolamine [extracellular space] ⇌ Ethanolamine [periplasm]

492. Ethanolamine transport in via proton symport, periplasmatic
   Ethanolamine [periplasm] + H+ [periplasm] → Ethanolamine [cytosol] + H+ [cytosol]

493. ethanesulfonate diffusion extracellular to periplasm
   ethanesulfonate [extracellular space] ⇌ ethanesulfonate [periplasm]

494. ethanesulfonate transport via ABC system, periplasmatic
   ATP [cytosol] + ethanesulfonate [periplasm] + H2O [cytosol] → ADP [cytosol] + ethanesulfonate [cytosol] + H+ [cytosol] + phosphate [cytosol]

495. ethanol diffusion extracellular to periplasm
   Ethanol [extracellular space] ⇌ Ethanol [periplasm]

496. ethanol reversible transport via proton symport, periplasmatic
   Ethanol [periplasm] + H+ [periplasm] ⇌ Ethanol [cytosol] + H+ [cytosol]

497. Ezetimibe Glucuronide diffusion extracellular to periplasm
   Ezetimibe Glucuronide [extracellular space] ⇌ Ezetimibe Glucuronide [periplasm]

498. Glucuronate transport in via proton symport Ezetimibe Glucuronide, periplasmatic
   Ezetimibe Glucuronide [periplasm] + H+ [periplasm] → Ezetimibe Glucuronide [cytosol] + H+ [cytosol]

499. beta-glucuronidase reaction product export Ezetimibe, periplasmatic
   Ezetimibe [cytosol] → Ezetimibe [periplasm]

500. Ezetimibe diffusion extracellular to periplasm
   Ezetimibe [extracellular space] ⇌ Ezetimibe [periplasm]

501. formaldehyde diffusion extracellular to periplasm
   formaldehyde [extracellular space] ⇌ formaldehyde [periplasm]

502. Free Diffusion, periplasmatic
   formaldehyde [periplasm] ⇌ formaldehyde [cytosol]

503. 5-Fluorocytosine diffusion extracellular to periplasm
   5-Fluorocytosine [extracellular space] ⇌ 5-Fluorocytosine [periplasm]

504. 5-fluorocytosine transport via Faciliated Diffusion, periplasmatic
   5-Fluorocytosine [periplasm] ⇌ 5-Fluorocytosine [cytosol]

505. Fe2+ diffusion extracellular to periplasm
   Fe2+ [extracellular space] ⇌ Fe2+ [periplasm]

506. iron (II) transport via ABC system, periplasmatic
   ATP [cytosol] + Fe2+ [periplasm] + H2O [cytosol] → ADP [cytosol] + Fe2+ [cytosol] + H+ [cytosol] + phosphate [cytosol]

507. Fe3+ diffusion extracellular to periplasm
   Fe3+ [extracellular space] ⇌ Fe3+ [periplasm]

508. iron (III) transport via ABC system, periplasmatic, EC 3.6.3.30
   ATP [cytosol] + Fe3+ [periplasm] + H2O [cytosol] → ADP [cytosol] + Fe3+ [cytosol] + H+ [cytosol] + phosphate [cytosol]

509. iron III transport, periplasmatic
   Fe3+ [periplasm] → Fe3+ [cytosol]

510. Ferrichrome diffusion extracellular to periplasm
   Ferrichrome [extracellular space] ⇌ Ferrichrome [periplasm]

511. Ferrichrome transport via ABC module, periplasmatic, EC 3.6.3.34
   ATP [cytosol] + Ferrichrome [periplasm] + H2O [cytosol] → ADP [cytosol] + Ferrichrome [cytosol] + H+ [cytosol] + phosphate [cytosol]

512. Folate secretion, periplasmatic
   Folate [cytosol] → Folate [periplasm]

513. Folate diffusion extracellular to periplasm
   Folate [extracellular space] ⇌ Folate [periplasm]

514. Formate diffusion extracellular to periplasm
   Formate [extracellular space] ⇌ Formate [periplasm]

515. formate transport in via proton symport, periplasmatic
   Formate [periplasm] + H+ [periplasm] ⇌ Formate [cytosol] + H+ [cytosol]

516. D-Fructuronate diffusion extracellular to periplasm
   D-Fructuronate [extracellular space] ⇌ D-Fructuronate [periplasm]

517. D-fructuronate transport via proton symport, reversible, periplasmatic
   D-Fructuronate [periplasm] + H+ [periplasm] ⇌ D-Fructuronate [cytosol] + H+ [cytosol]

518. D-Fructose diffusion extracellular to periplasm
   D-Fructose [extracellular space] ⇌ D-Fructose [periplasm]

519. D-fructose transport via PEP:Pyr PTS, periplasmatic
   D-Fructose [periplasm] + Phosphoenolpyruvate [cytosol] → D-Fructose 1-phosphate [cytosol] + Pyruvate [cytosol]

520. L-Fucose 1-phosphate diffusion extracellular to periplasm
   L-Fucose 1-phosphate [extracellular space] ⇌ L-Fucose 1-phosphate [periplasm]

521. Fucose 1-phosphate transport via phosphate antiport, periplasmatic
   L-Fucose 1-phosphate [periplasm] + 2 phosphate [cytosol] ⇌ L-Fucose 1-phosphate [cytosol] + 2 phosphate [periplasm]

522. Fumarate diffusion extracellular to periplasm
   Fumarate [extracellular space] ⇌ Fumarate [periplasm]

523. Fumarate transport via proton symport (2 H), periplasmatic
   Fumarate [periplasm] + 2 H+ [periplasm] → Fumarate [cytosol] + 2 H+ [cytosol]

524. Fumarate transport via diffusion, periplasmatic
   Fumarate [cytosol] ⇌ Fumarate [periplasm]

525. fumarate irreversible transport via symport, periplasmatic
   Fumarate [periplasm] + H+ [periplasm] → Fumarate [cytosol] + H+ [cytosol]

526. fluvstatin-glucuronide diffusion extracellular to periplasm
   fluvstatin-glucuronide [extracellular space] ⇌ fluvstatin-glucuronide [periplasm]

527. Glucuronate transport in via proton symport fluvstatin-glucuronide, periplasmatic
   fluvstatin-glucuronide [periplasm] + H+ [periplasm] → fluvstatin-glucuronide [cytosol] + H+ [cytosol]

528. des-isopropyl-dihydro-fluvastatin-tetranor-glucuronide diffusion extracellular to periplasm
   des-isopropyl-dihydro-fluvastatin-tetranor-glucuronide [extracellular space] ⇌ des-isopropyl-dihydro-fluvastatin-tetranor-glucuronide [periplasm]

529. Glucuronate transport in via proton symport des-isopropyl-dihydro-fluvastatin-tetranor-glucuronide, periplasmatic
   des-isopropyl-dihydro-fluvastatin-tetranor-glucuronide [periplasm] + H+ [periplasm] → des-isopropyl-dihydro-fluvastatin-tetranor-glucuronide [cytosol] + H+ [cytosol]

530. beta-glucuronidase reaction product export des-isopropyl-dihydro-fluvastatin-tetranor, periplasmatic
   des-isopropyl-dihydro-fluvastatin-tetranor [cytosol] → des-isopropyl-dihydro-fluvastatin-tetranor [periplasm]

531. des-isopropyl-dihydro-fluvastatin-tetranor diffusion extracellular to periplasm
   des-isopropyl-dihydro-fluvastatin-tetranor [extracellular space] ⇌ des-isopropyl-dihydro-fluvastatin-tetranor [periplasm]

532. beta-glucuronidase reaction product export fluvastatin, periplasmatic
   fluvastatin [cytosol] → fluvastatin [periplasm]

533. fluvastatin diffusion extracellular to periplasm
   fluvastatin [extracellular space] ⇌ fluvastatin [periplasm]

534. D-Glucose 6-phosphate diffusion extracellular to periplasm
   D-Glucose 6-phosphate [extracellular space] ⇌ D-Glucose 6-phosphate [periplasm]

535. Glucose-6-phosphate transport via phosphate antiport, periplasmatic
   D-Glucose 6-phosphate [periplasm] + 2 phosphate [cytosol] → D-Glucose 6-phosphate [cytosol] + 2 phosphate [periplasm]

536. D-Galactonate diffusion extracellular to periplasm
   D-Galactonate [extracellular space] ⇌ D-Galactonate [periplasm]

537. D-galactonate transport via proton symport, reversible, periplasmatic
   D-Galactonate [periplasm] + H+ [periplasm] ⇌ D-Galactonate [cytosol] + H+ [cytosol]

538. D-Galactarate diffusion extracellular to periplasm
   D-Galactarate [extracellular space] ⇌ D-Galactarate [periplasm]

539. galactarate transport in via proton symport, periplasmatic
   D-Galactarate [periplasm] + H+ [periplasm] ⇌ D-Galactarate [cytosol] + H+ [cytosol]

540. galactitol diffusion extracellular to periplasm
   galactitol [extracellular space] ⇌ galactitol [periplasm]

541. Galactitol transport via PEP:Pyr PTS, periplasmatic
   galactitol [periplasm] + Phosphoenolpyruvate [cytosol] → Galactitol 1-phosphate [cytosol] + Pyruvate [cytosol]

542. galacturonate transport in via proton symport, periplasmatic
   D-Galacturonate [cytosol] + H+ [cytosol] ⇌ D-Galacturonate [periplasm] + H+ [periplasm]

543. D-Galacturonate diffusion extracellular to periplasm
   D-Galacturonate [extracellular space] ⇌ D-Galacturonate [periplasm]

544. D-Galactose diffusion extracellular to periplasm
   D-Galactose [extracellular space] ⇌ D-Galactose [periplasm]

545. D-galactose transport via ABC system, periplasmatic, EC 3.6.3.17
   ATP [cytosol] + D-Galactose [periplasm] + H2O [cytosol] → ADP [cytosol] + D-Galactose [cytosol] + H+ [cytosol] + phosphate [cytosol]

546. Galactose Transport (Uniport), periplasmatic
   D-Galactose [periplasm] ⇌ D-Galactose [cytosol]

547. D-Galactose Transport via Proton Symport, periplasmatic
   D-Galactose [periplasm] + 2 H+ [periplasm] → D-Galactose [cytosol] + 2 H+ [cytosol]

548. D-Glucosamine diffusion extracellular to periplasm
   D-Glucosamine [extracellular space] ⇌ D-Glucosamine [periplasm]

549. D-glucosamine transport via PEP:Pyr PTS, periplasmatic
   D-Glucosamine [periplasm] + Phosphoenolpyruvate [cytosol] → D-Glucosamine 6-phosphate [cytosol] + Pyruvate [cytosol]

550. gamma-butyrobetaine transport, periplasmatic
   gamma-butyrobetaine [cytosol] → gamma-butyrobetaine [periplasm]

551. Glycocholate diffusion extracellular to periplasm
   glycocholate [extracellular space] ⇌ glycocholate [periplasm]

552. glucuronide-conjugate of 3-methoxy-acetaminophen diffusion extracellular to periplasm
   glucuronide-conjugate of 3-methoxy-acetaminophen [extracellular space] ⇌ glucuronide-conjugate of 3-methoxy-acetaminophen [periplasm]

553. Glucuronate transport in via proton symport glucuronide-conjugate of 3-methoxy-acetaminophen, periplasmatic
   glucuronide-conjugate of 3-methoxy-acetaminophen [periplasm] + H+ [periplasm] → glucuronide-conjugate of 3-methoxy-acetaminophen [cytosol] + H+ [cytosol]

554. D-gluconate diffusion extracellular to periplasm
   D-gluconate [extracellular space] ⇌ D-gluconate [periplasm]

555. D-gluconate transport via proton symport, reversible, periplasmatic
   D-gluconate [periplasm] + H+ [periplasm] ⇌ D-gluconate [cytosol] + H+ [cytosol]

556. D-glucarate(2-) diffusion extracellular to periplasm
   D-glucarate(2-) [extracellular space] ⇌ D-glucarate(2-) [periplasm]

557. glucarate transport in via proton symport, periplasmatic
   D-glucarate(2-) [periplasm] + H+ [periplasm] ⇌ D-glucarate(2-) [cytosol] + H+ [cytosol]

558. D-glucuronate diffusion extracellular to periplasm
   D-glucuronate [extracellular space] ⇌ D-glucuronate [periplasm]

559. glucuronate transport in via proton symport, periplasmatic
   D-glucuronate [periplasm] + H+ [periplasm] ⇌ D-glucuronate [cytosol] + H+ [cytosol]

560. D-glucose diffusion extracellular to periplasm
   D-glucose [extracellular space] ⇌ D-glucose [periplasm]

561. D-glucose transport via ABC system, periplasmatic, EC 3.6.3.17
   ATP [cytosol] + D-glucose [periplasm] + H2O [cytosol] → ADP [cytosol] + D-glucose [cytosol] + H+ [cytosol] + phosphate [cytosol]

562. D-glucose transport via PEP:Pyr PTS, periplasmatic
   D-glucose [periplasm] + Phosphoenolpyruvate [cytosol] → D-Glucose 6-phosphate [cytosol] + Pyruvate [cytosol]

563. L-glutamine diffusion extracellular to periplasm
   L-glutamine [extracellular space] ⇌ L-glutamine [periplasm]

564. L-glutamine transport via ABC system, periplasmatic, EC 3.6.3.21
   ATP [cytosol] + L-glutamine [periplasm] + H2O [cytosol] → ADP [cytosol] + L-glutamine [cytosol] + H+ [cytosol] + phosphate [cytosol]

565. L-glutamine reversible transport via proton symport, periplasmatic
   L-glutamine [periplasm] + H+ [periplasm] ⇌ L-glutamine [cytosol] + H+ [cytosol]

566. Galantamine Glucuronide diffusion extracellular to periplasm
   Galantamine Glucuronide [extracellular space] ⇌ Galantamine Glucuronide [periplasm]

567. Glucuronate transport in via proton symport Galantamine Glucuronide, periplasmatic
   Galantamine Glucuronide [periplasm] + H+ [periplasm] → Galantamine Glucuronide [cytosol] + H+ [cytosol]

568. beta-glucuronidase reaction product export Galantamine, periplasmatic
   Galantamine [cytosol] → Galantamine [periplasm]

569. Galantamine diffusion extracellular to periplasm
   Galantamine [extracellular space] ⇌ Galantamine [periplasm]

570. L-glutamate diffusion extracellular to periplasm
   L-glutamate [extracellular space] ⇌ L-glutamate [periplasm]

571. L-glutamate transport via ABC system, periplasmatic, EC 3.6.3.21
   ATP [cytosol] + L-glutamate [periplasm] + H2O [cytosol] → ADP [cytosol] + L-glutamate [cytosol] + H+ [cytosol] + phosphate [cytosol]

572. L-glutamate transport in via proton symport, periplasmatic
   L-glutamate [periplasm] + H+ [periplasm] → L-glutamate [cytosol] + H+ [cytosol]

573. Major Facilitator (Mfs) Tcdb:2.A.18.6.3, periplasmatic
   L-glutamate [periplasm] + Sodium [periplasm] → L-glutamate [cytosol] + Sodium [cytosol]

574. Glycyl-L-asparagine diffusion extracellular to periplasm
   Glycyl-L-asparagine [extracellular space] ⇌ Glycyl-L-asparagine [periplasm]

575. Glycyl-L-asparagine transport via ABC system, periplasmatic
   ATP [cytosol] + Glycyl-L-asparagine [periplasm] + H2O [cytosol] → ADP [cytosol] + Glycyl-L-asparagine [cytosol] + H+ [cytosol] + phosphate [cytosol]

576. Glycyl-L-aspartate diffusion extracellular to periplasm
   Glycyl-L-aspartate [extracellular space] ⇌ Glycyl-L-aspartate [periplasm]

577. Glycyl-L-aspartate transport via ABC system, periplasmatic
   ATP [cytosol] + Glycyl-L-aspartate [periplasm] + H2O [cytosol] → ADP [cytosol] + Glycyl-L-aspartate [cytosol] + H+ [cytosol] + phosphate [cytosol]

578. glycine betaine diffusion extracellular to periplasm
   glycine betaine [extracellular space] ⇌ glycine betaine [periplasm]

579. Glycine betaine transport via ABC system, periplasmatic
   ATP [cytosol] + glycine betaine [periplasm] + H2O [cytosol] → ADP [cytosol] + glycine betaine [cytosol] + H+ [cytosol] + phosphate [cytosol]

580. Glycine betaine transport via proton symport, reversible, periplasmatic
   glycine betaine [periplasm] + H+ [periplasm] ⇌ glycine betaine [cytosol] + H+ [cytosol]

581. Glycerol 3-phosphate diffusion extracellular to periplasm
   Glycerol 3-phosphate [extracellular space] ⇌ Glycerol 3-phosphate [periplasm]

582. sn-Glycerol 3-phosphate transport via ABC system, periplasmatic, EC 3.6.3.20
   ATP [cytosol] + Glycerol 3-phosphate [periplasm] + H2O [cytosol] → ADP [cytosol] + Glycerol 3-phosphate [cytosol] + H+ [cytosol] + phosphate [cytosol]

583. glycerol-3-phosphate transport in via proton symport irreversible, periplasmatic
   Glycerol 3-phosphate [periplasm] + H+ [periplasm] → Glycerol 3-phosphate [cytosol] + H+ [cytosol]

584. glycolate diffusion extracellular to periplasm
   glycolate [extracellular space] ⇌ glycolate [periplasm]

585. glycolate transport via proton symport, reversible, periplasmatic
   glycolate [periplasm] + H+ [periplasm] ⇌ glycolate [cytosol] + H+ [cytosol]

586. Gly-Cys diffusion extracellular to periplasm
   Gly-Cys [extracellular space] ⇌ Gly-Cys [periplasm]

587. Gly-Cys ABC transporter, periplasmatic
   ATP [cytosol] + Gly-Cys [periplasm] + H2O [cytosol] → ADP [cytosol] + Gly-Cys [cytosol] + H+ [cytosol] + phosphate [cytosol]

588. Glycerol diffusion extracellular to periplasm
   Glycerol [extracellular space] ⇌ Glycerol [periplasm]

589. Glycerol Transport via Channel, periplasmatic
   Glycerol [cytosol] ⇌ Glycerol [periplasm]

590. Glycyl-L-glutamine diffusion extracellular to periplasm
   Glycyl-L-glutamine [extracellular space] ⇌ Glycyl-L-glutamine [periplasm]

591. Glycyl-L-glutamine transport via ABC system, periplasmatic
   ATP [cytosol] + Glycyl-L-glutamine [periplasm] + H2O [cytosol] → ADP [cytosol] + Glycyl-L-glutamine [cytosol] + H+ [cytosol] + phosphate [cytosol]

592. Glycyl-L-glutamate diffusion extracellular to periplasm
   Glycyl-L-glutamate [extracellular space] ⇌ Glycyl-L-glutamate [periplasm]

593. Glycyl-L-glutamate transport via ABC system, periplasmatic
   ATP [cytosol] + Glycyl-L-glutamate [periplasm] + H2O [cytosol] → ADP [cytosol] + Glycyl-L-glutamate [cytosol] + H+ [cytosol] + phosphate [cytosol]

594. Glycylleucine diffusion extracellular to periplasm
   Glycylleucine [extracellular space] ⇌ Glycylleucine [periplasm]

595. Transport of Glycylleucine by the Apical Pept1 Amino Acid Transporters, periplasmatic
   Glycylleucine [periplasm] + H+ [periplasm] → Glycylleucine [cytosol] + H+ [cytosol]

596. Glycyl-L-methionine diffusion extracellular to periplasm
   Glycyl-L-methionine [extracellular space] ⇌ Glycyl-L-methionine [periplasm]

597. Glycyl-L-methionine transport via ABC system, periplasmatic
   ATP [cytosol] + Glycyl-L-methionine [periplasm] + H2O [cytosol] → ADP [cytosol] + Glycyl-L-methionine [cytosol] + H+ [cytosol] + phosphate [cytosol]

598. Glycylphenylalanine diffusion extracellular to periplasm
   Glycylphenylalanine [extracellular space] ⇌ Glycylphenylalanine [periplasm]

599. Glycyl-L-phenylalanine transport via ABC system, periplasmatic
   ATP [cytosol] + Glycylphenylalanine [periplasm] + H2O [cytosol] → ADP [cytosol] + Glycylphenylalanine [cytosol] + H+ [cytosol] + phosphate [cytosol]

600. Glycylproline diffusion extracellular to periplasm
   Glycylproline [extracellular space] ⇌ Glycylproline [periplasm]

601. Glycyl-L-proline transport via ABC system, periplasmatic
   ATP [cytosol] + Glycylproline [periplasm] + H2O [cytosol] → ADP [cytosol] + Glycylproline [cytosol] + H+ [cytosol] + phosphate [cytosol]

602. Glycyl-L-tyrosine diffusion extracellular to periplasm
   Glycyl-L-tyrosine [extracellular space] ⇌ Glycyl-L-tyrosine [periplasm]

603. Glycyl-L-tyrosine transport via ABC system, periplasmatic
   ATP [cytosol] + Glycyl-L-tyrosine [periplasm] + H2O [cytosol] → ADP [cytosol] + Glycyl-L-tyrosine [cytosol] + H+ [cytosol] + phosphate [cytosol]

604. Glycine diffusion extracellular to periplasm
   Glycine [extracellular space] ⇌ Glycine [periplasm]

605. Glycine Reversible Transport via Proton Symport, periplasmatic
   Glycine [periplasm] + H+ [periplasm] ⇌ Glycine [cytosol] + H+ [cytosol]

606. Gemfibrozil 1-O-Beta-Glucuronide diffusion extracellular to periplasm
   Gemfibrozil 1-O-Beta-Glucuronide [extracellular space] ⇌ Gemfibrozil 1-O-Beta-Glucuronide [periplasm]

607. Glucuronate transport in via proton symport Gemfibrozil 1-O-Beta-Glucuronide, periplasmatic
   Gemfibrozil 1-O-Beta-Glucuronide [periplasm] + H+ [periplasm] → Gemfibrozil 1-O-Beta-Glucuronide [cytosol] + H+ [cytosol]

608. M3 Glucuronide diffusion extracellular to periplasm
   M3 Glucuronide [extracellular space] ⇌ M3 Glucuronide [periplasm]

609. Glucuronate transport in via proton symport M3 Glucuronide, periplasmatic
   M3 Glucuronide [periplasm] + H+ [periplasm] → M3 Glucuronide [cytosol] + H+ [cytosol]

610. beta-glucuronidase reaction product export Gemfibrozil M3 (Benzoic Acid Metabolite), periplasmatic
   Gemfibrozil M3 (Benzoic Acid Metabolite) [cytosol] → Gemfibrozil M3 (Benzoic Acid Metabolite) [periplasm]

611. Gemfibrozil M3 (Benzoic Acid Metabolite) diffusion extracellular to periplasm
   Gemfibrozil M3 (Benzoic Acid Metabolite) [extracellular space] ⇌ Gemfibrozil M3 (Benzoic Acid Metabolite) [periplasm]

612. M2 Glucuronide diffusion extracellular to periplasm
   M2 Glucuronide [extracellular space] ⇌ M2 Glucuronide [periplasm]

613. Glucuronate transport in via proton symport M2 Glucuronide, periplasmatic
   M2 Glucuronide [periplasm] + H+ [periplasm] → M2 Glucuronide [cytosol] + H+ [cytosol]

614. beta-glucuronidase reaction product export Gemfibrozil M2 (Benzyl Alcohol Metabolite), periplasmatic
   Gemfibrozil M2 (Benzyl Alcohol Metabolite) [cytosol] → Gemfibrozil M2 (Benzyl Alcohol Metabolite) [periplasm]

615. Gemfibrozil M2 (Benzyl Alcohol Metabolite) diffusion extracellular to periplasm
   Gemfibrozil M2 (Benzyl Alcohol Metabolite) [extracellular space] ⇌ Gemfibrozil M2 (Benzyl Alcohol Metabolite) [periplasm]

616. M1 Glucuronide diffusion extracellular to periplasm
   M1 Glucuronide [extracellular space] ⇌ M1 Glucuronide [periplasm]

617. Glucuronate transport in via proton symport M1 Glucuronide, periplasmatic
   M1 Glucuronide [periplasm] + H+ [periplasm] → M1 Glucuronide [cytosol] + H+ [cytosol]

618. beta-glucuronidase reaction product export Gemfibrozil M1 (4-Ring Hydroxylated Metabolite), periplasmatic
   Gemfibrozil M1 (4-Ring Hydroxylated Metabolite) [cytosol] → Gemfibrozil M1 (4-Ring Hydroxylated Metabolite) [periplasm]

619. Gemfibrozil M1 (4-Ring Hydroxylated Metabolite) diffusion extracellular to periplasm
   Gemfibrozil M1 (4-Ring Hydroxylated Metabolite) [extracellular space] ⇌ Gemfibrozil M1 (4-Ring Hydroxylated Metabolite) [periplasm]

620. beta-glucuronidase reaction product export Gemfibrozil, periplasmatic
   Gemfibrozil [cytosol] → Gemfibrozil [periplasm]

621. Gemfibrozil diffusion extracellular to periplasm
   Gemfibrozil [extracellular space] ⇌ Gemfibrozil [periplasm]

622. Guanosine diffusion extracellular to periplasm
   Guanosine [extracellular space] ⇌ Guanosine [periplasm]

623. Guanosine Transport in via Proton Symport Reversible, periplasmatic
   Guanosine [periplasm] + H+ [periplasm] ⇌ Guanosine [cytosol] + H+ [cytosol]

624. glucuronide-thiomethyl-acetaminophen conjugate diffusion extracellular to periplasm
   glucuronide-thiomethyl-acetaminophen conjugate [extracellular space] ⇌ glucuronide-thiomethyl-acetaminophen conjugate [periplasm]

625. Glucuronate transport in via proton symport glucuronide-thiomethyl-acetaminophen conjugate, periplasmatic
   glucuronide-thiomethyl-acetaminophen conjugate [periplasm] + H+ [periplasm] → glucuronide-thiomethyl-acetaminophen conjugate [cytosol] + H+ [cytosol]

626. Water diffusion extracellular to periplasm
   H2O [extracellular space] ⇌ H2O [periplasm]

627. H2O Transport via Diffusion, periplasmatic
   H2O [periplasm] ⇌ H2O [cytosol]

628. hydrogen transport, periplasmatic
   Hydrogen [cytosol] ⇌ Hydrogen [periplasm]

629. Hydrogen diffusion extracellular to periplasm
   Hydrogen [extracellular space] ⇌ Hydrogen [periplasm]

630. Hexadecanoate (n-C16:0) diffusion extracellular to periplasm
   Hexadecanoate (n-C16:0) [extracellular space] ⇌ Hexadecanoate (n-C16:0) [periplasm]

631. Hexadecanoate transport via proton symport, periplasmatic
   H+ [periplasm] + Hexadecanoate (n-C16:0) [periplasm] → H+ [cytosol] + Hexadecanoate (n-C16:0) [cytosol]

632. hexanesulfonate diffusion extracellular to periplasm
   hexanesulfonate [extracellular space] ⇌ hexanesulfonate [periplasm]

633. hexanesulfonate transport via ABC system, periplasmatic
   ATP [cytosol] + H2O [cytosol] + hexanesulfonate [periplasm] → ADP [cytosol] + H+ [cytosol] + hexanesulfonate [cytosol] + phosphate [cytosol]

634. Mercury (Hg+2) ABC transporter, periplasmatic
   ATP [cytosol] + H2O [cytosol] + Hg2+ [cytosol] → ADP [cytosol] + H+ [cytosol] + Hg2+ [periplasm] + phosphate [cytosol]

635. Hg2+ diffusion extracellular to periplasm
   Hg2+ [extracellular space] ⇌ Hg2+ [periplasm]

636. L-histidine diffusion extracellular to periplasm
   L-histidine [extracellular space] ⇌ L-histidine [periplasm]

637. Transport of L-Histidine by Y+ Transporter, periplasmatic
   L-histidine [cytosol] ⇌ L-histidine [periplasm]

638. L-histidine transport via ABC system, periplasmatic, EC 3.6.3.21
   ATP [cytosol] + H2O [cytosol] + L-histidine [periplasm] → ADP [cytosol] + H+ [cytosol] + L-histidine [cytosol] + phosphate [cytosol]

639. L histidine transport in via proton symport, periplasmatic
   H+ [periplasm] + L-histidine [periplasm] → H+ [cytosol] + L-histidine [cytosol]

640. Hesperetin 3,7-Diglucuronide diffusion extracellular to periplasm
   Hesperetin 3,7-Diglucuronide [extracellular space] ⇌ Hesperetin 3,7-Diglucuronide [periplasm]

641. Glucuronate transport in via proton symport Hesperetin 3 7-Diglucuronide, periplasmatic
   H+ [periplasm] + Hesperetin 3,7-Diglucuronide [periplasm] → H+ [cytosol] + Hesperetin 3,7-Diglucuronide [cytosol]

642. Hesperetin 3-O-Glucuronide 7-Sulfate diffusion extracellular to periplasm
   Hesperetin 3-O-Glucuronide 7-Sulfate [extracellular space] ⇌ Hesperetin 3-O-Glucuronide 7-Sulfate [periplasm]

643. Glucuronate transport in via proton symport Hesperetin 3-O-Glucuronide 7-Sulfate, periplasmatic
   H+ [periplasm] + Hesperetin 3-O-Glucuronide 7-Sulfate [periplasm] → H+ [cytosol] + Hesperetin 3-O-Glucuronide 7-Sulfate [cytosol]

644. Hesperetin 3-O-Glucuronide (Aglycone Of Hesperidin) diffusion extracellular to periplasm
   Hesperetin 3-O-Glucuronide (Aglycone Of Hesperidin) [extracellular space] ⇌ Hesperetin 3-O-Glucuronide (Aglycone Of Hesperidin) [periplasm]

645. Glucuronate transport in via proton symport Hesperetin 3-O-Glucuronide (Aglycone Of Hesperidin), periplasmatic
   H+ [periplasm] + Hesperetin 3-O-Glucuronide (Aglycone Of Hesperidin) [periplasm] → H+ [cytosol] + Hesperetin 3-O-Glucuronide (Aglycone Of Hesperidin) [cytosol]

646. beta-glucuronidase reaction product export Hesperetin 3-O-Glucuronide (Aglycone Of Hesperidin), periplasmatic
   Hesperetin 3-O-Glucuronide (Aglycone Of Hesperidin) [cytosol] → Hesperetin 3-O-Glucuronide (Aglycone Of Hesperidin) [periplasm]

647. beta-glucuronidase reaction product export Hesperetin 3-O-Sulfate, periplasmatic
   Hesperetin 3-O-Sulfate [cytosol] → Hesperetin 3-O-Sulfate [periplasm]

648. Hesperetin 3-O-Sulfate diffusion extracellular to periplasm
   Hesperetin 3-O-Sulfate [extracellular space] ⇌ Hesperetin 3-O-Sulfate [periplasm]

649. Hesperetin 7-O-Glucuronide 3-Sulfate diffusion extracellular to periplasm
   Hesperetin 7-O-Glucuronide 3-Sulfate [extracellular space] ⇌ Hesperetin 7-O-Glucuronide 3-Sulfate [periplasm]

650. Glucuronate transport in via proton symport Hesperetin 7-O-Glucuronide 3-Sulfate, periplasmatic
   H+ [periplasm] + Hesperetin 7-O-Glucuronide 3-Sulfate [periplasm] → H+ [cytosol] + Hesperetin 7-O-Glucuronide 3-Sulfate [cytosol]

651. Hesperetin 7-O-Glucuronide (Aglycone Of Hesperidin) diffusion extracellular to periplasm
   Hesperetin 7-O-Glucuronide (Aglycone Of Hesperidin) [extracellular space] ⇌ Hesperetin 7-O-Glucuronide (Aglycone Of Hesperidin) [periplasm]

652. Glucuronate transport in via proton symport Hesperetin 7-O-Glucuronide (Aglycone Of Hesperidin), periplasmatic
   H+ [periplasm] + Hesperetin 7-O-Glucuronide (Aglycone Of Hesperidin) [periplasm] → H+ [cytosol] + Hesperetin 7-O-Glucuronide (Aglycone Of Hesperidin) [cytosol]

653. beta-glucuronidase reaction product export Hesperetin 7-O-Glucuronide (Aglycone Of Hesperidin), periplasmatic
   Hesperetin 7-O-Glucuronide (Aglycone Of Hesperidin) [cytosol] → Hesperetin 7-O-Glucuronide (Aglycone Of Hesperidin) [periplasm]

654. beta-glucuronidase reaction product export Hesperetin 7-O-Sulfate, periplasmatic
   Hesperetin 7-O-Sulfate [cytosol] → Hesperetin 7-O-Sulfate [periplasm]

655. Hesperetin 7-O-Sulfate diffusion extracellular to periplasm
   Hesperetin 7-O-Sulfate [extracellular space] ⇌ Hesperetin 7-O-Sulfate [periplasm]

656. beta-glucuronidase reaction product export Hesperetin, periplasmatic
   Hesperetin [cytosol] → Hesperetin [periplasm]

657. Hesperetin diffusion extracellular to periplasm
   Hesperetin [extracellular space] ⇌ Hesperetin [periplasm]

658. Hypoxanthine diffusion extracellular to periplasm
   Hypoxanthine [extracellular space] ⇌ Hypoxanthine [periplasm]

659. Hypoxanthine transport irreversible, periplasmatic
   Hypoxanthine [periplasm] → Hypoxanthine [cytosol]

660. proton diffusion extracellular to periplasm
   H+ [extracellular space] ⇌ H+ [periplasm]

661. ibuprofen acyl glucuronide diffusion extracellular to periplasm
   ibuprofen acyl glucuronide [extracellular space] ⇌ ibuprofen acyl glucuronide [periplasm]

662. Glucuronate transport in via proton symport ibuprofen acyl glucuronide, periplasmatic
   H+ [periplasm] + ibuprofen acyl glucuronide [periplasm] → H+ [cytosol] + ibuprofen acyl glucuronide [cytosol]

663. beta-glucuronidase reaction product export ibuprofen-S, periplasmatic
   ibuprofen-S [cytosol] → ibuprofen-S [periplasm]

664. ibuprofen-S diffusion extracellular to periplasm
   ibuprofen-S [extracellular space] ⇌ ibuprofen-S [periplasm]

665. L-Idonate diffusion extracellular to periplasm
   L-Idonate [extracellular space] ⇌ L-Idonate [periplasm]

666. L-idonate transport via proton symport, reversible, periplasmatic, EC 3.6.3
   H+ [periplasm] + L-Idonate [periplasm] ⇌ H+ [cytosol] + L-Idonate [cytosol]

667. L-isoleucine diffusion extracellular to periplasm
   L-isoleucine [extracellular space] ⇌ L-isoleucine [periplasm]

668. L-isoleucine transport via ABC system, periplasmatic
   ATP [cytosol] + H2O [cytosol] + L-isoleucine [periplasm] → ADP [cytosol] + H+ [cytosol] + L-isoleucine [cytosol] + phosphate [cytosol]

669. L-isoleucine reversible transport via proton symport, periplasmatic
   H+ [periplasm] + L-isoleucine [periplasm] ⇌ H+ [cytosol] + L-isoleucine [cytosol]

670. Indomethacin Glucuronide diffusion extracellular to periplasm
   Indomethacin Glucuronide [extracellular space] ⇌ Indomethacin Glucuronide [periplasm]

671. Glucuronate transport in via proton symport Indomethacin Glucuronide, periplasmatic
   H+ [periplasm] + Indomethacin Glucuronide [periplasm] → H+ [cytosol] + Indomethacin Glucuronide [cytosol]

672. beta-glucuronidase reaction product export Indomethacin, periplasmatic
   Indomethacin [cytosol] → Indomethacin [periplasm]

673. Indomethacin diffusion extracellular to periplasm
   Indomethacin [extracellular space] ⇌ Indomethacin [periplasm]

674. indole-3-acetate diffusion extracellular to periplasm
   indole-3-acetate [extracellular space] ⇌ indole-3-acetate [periplasm]

675. Indole-3-acetate transport in via proton symport reversible, periplasmatic
   H+ [periplasm] + indole-3-acetate [periplasm] ⇌ H+ [cytosol] + indole-3-acetate [cytosol]

676. Indole diffusion extracellular to periplasm
   Indole [extracellular space] ⇌ Indole [periplasm]

677. Indole transport via proton symport, reversible, periplasmatic
   H+ [periplasm] + Indole [periplasm] ⇌ H+ [cytosol] + Indole [cytosol]

678. Inosine diffusion extracellular to periplasm
   Inosine [extracellular space] ⇌ Inosine [periplasm]

679. Inosine Transport in via Proton Symport, Reversible, periplasmatic
   H+ [periplasm] + Inosine [periplasm] ⇌ H+ [cytosol] + Inosine [cytosol]

680. Indanyl Glucuronide M1 diffusion extracellular to periplasm
   Indanyl Glucuronide M1 [extracellular space] ⇌ Indanyl Glucuronide M1 [periplasm]

681. Glucuronate transport in via proton symport Indanyl Glucuronide M1, periplasmatic
   H+ [periplasm] + Indanyl Glucuronide M1 [periplasm] → H+ [cytosol] + Indanyl Glucuronide M1 [cytosol]

682. beta-glucuronidase reaction product export Indinavir, periplasmatic
   Indinavir [cytosol] → Indinavir [periplasm]

683. Indinavir diffusion extracellular to periplasm
   Indinavir [extracellular space] ⇌ Indinavir [periplasm]

684. Isethionic acid diffusion extracellular to periplasm
   Isethionic acid [extracellular space] ⇌ Isethionic acid [periplasm]

685. isethionate transport via ABC system, periplasmatic
   ATP [cytosol] + H2O [cytosol] + Isethionic acid [periplasm] → ADP [cytosol] + H+ [cytosol] + Isethionic acid [cytosol] + phosphate [cytosol]

686. Isoniazid diffusion extracellular to periplasm
   Isoniazid [extracellular space] ⇌ Isoniazid [periplasm]

687. Isoniazid permease, periplasmatic
   Isoniazid [periplasm] ⇌ Isoniazid [cytosol]

688. Isosorbide 5-Mononitrate 2-Beta-D-Glucuronide diffusion extracellular to periplasm
   Isosorbide 5-Mononitrate 2-Beta-D-Glucuronide [extracellular space] ⇌ Isosorbide 5-Mononitrate 2-Beta-D-Glucuronide [periplasm]

689. Glucuronate transport in via proton symport Isosorbide 5-Mononitrate 2-Beta-D-Glucuronide, periplasmatic
   H+ [periplasm] + Isosorbide 5-Mononitrate 2-Beta-D-Glucuronide [periplasm] → H+ [cytosol] + Isosorbide 5-Mononitrate 2-Beta-D-Glucuronide [cytosol]

690. beta-glucuronidase reaction product export Isosorbide 5-Mononitrate, periplasmatic
   Isosorbide 5-Mononitrate [cytosol] → Isosorbide 5-Mononitrate [periplasm]

691. Isosorbide 5-Mononitrate  diffusion extracellular to periplasm
   Isosorbide 5-Mononitrate [extracellular space] ⇌ Isosorbide 5-Mononitrate [periplasm]

Subsystem: Transport, periplasmatic